Valine, leucine and isoleucine biosynthesis in Flavonifractor sp. 2789STDY5834895 & sp. 2789STDY5834937 /  [Clostridium] sp. 2789STDY5608878 (metagenomic species pangenome msp_0977)
Subsystem of Gut microbiome atlas model msp_0977, a genome-scale metabolic model of Flavonifractor sp. 2789STDY5834895 & sp. 2789STDY5834937 /  [Clostridium] sp. 2789STDY5608878 (metagenomic species pangenome msp_0977). It holds 12 reactions.
The model file names no subsystems; reactions are grouped by the subsystem or pathway that their identifiers have in BiGG, VMH, KEGG or MetaCyc, so a group may be only a fragment of its pathway.

1. rxn00735, EC 1.1.1.85
   NADH + CO2 + 2-Oxobutyrate <=> NAD + D-erythro-3-Methylmalate  (cytosol)

2. rxn02751
   H2O + Citraconate <=> D-erythro-3-Methylmalate  (cytosol)

3. 3-Carboxy-3-hydroxy-4-methylpentanoate 3-methyl-2-oxobutanoate-lyase (rxn00902), EC 2.3.3.13, 4.1.3.12
   H2O + Acetyl-CoA + 3-Methyl-2-oxobutanoate => CoA + H+ + 2-Isopropylmalate  (cytosol)

4. 2-Isopropylmalate hydro-lyase (rxn02789), EC 4.2.1.33
   2-Isopropylmalate <=> H2O + 2-Isopropylmaleate  (cytosol)

5. 3-Isopropylmalate hydro-lyase (rxn02811), EC 4.2.1.33
   3-Isopropylmalate <=> H2O + 2-Isopropylmaleate  (cytosol)

6. (R)-2-Methylmalate hydro-lyase (rxn02749), EC 4.2.1.35
   D-Citramalate <=> H2O + Citraconate  (cytosol)

7. 3-Isopropylmalate:NAD+ oxidoreductase (rxn03062), EC 1.1.1.85
   NAD + 3-Isopropylmalate <=> NADH + H+ + 2-isopropyl-3-oxosuccinate  (cytosol)

8. (R)-2,3-Dihydroxy-3-methylbutanoate:NADP+ oxidoreductase (rxn03068), EC 1.1.1.86
   NADPH + H+ + 2-Oxo-3-hydroxyisovalerate => NADP + 2,3-Dihydroxy-isovalerate  (cytosol)

9. 2-aceto-2-hydroxybutanoate synthase (rxn08043), EC 4.1.3.18
   Pyruvate + H+ + 2-Oxobutyrate => CO2 + 2-Aceto-2-hydroxybutanoate  (cytosol)

10. (S)-2-Aceto-2-hydroxybutanoate:NADP+ oxidoreductase (isomerizing) (rxn03436), EC 1.1.1.86, 5.4.99.3
   2-Aceto-2-hydroxybutanoate <=> (R)-3-Hydroxy-3-methyl-2-oxopentanoate  (cytosol)

11. (R)-2,3-Dihydroxy-3-methylpentanoate:NADP+ oxidoreductase (rxn03435), EC 1.1.1.86
   NADPH + H+ + (R)-3-Hydroxy-3-methyl-2-oxopentanoate => NADP + 2,3-Dihydroxy-3-methylvalerate  (cytosol)

12. (R)-2,3-Dihydroxy-3-methylpentanoate hydro-lyase (rxn03437), EC 4.2.1.9
   2,3-Dihydroxy-3-methylvalerate => H2O + 3MOP  (cytosol)